Sulfur cycle - Pectobacterium atrosepticum 21A
KEGG pathway pato01320
Organism: Pectobacterium atrosepticum 21A (Prokaryotes > Bacteria > Enterobacteria > Pectobacterium)
The steps and any description are KEGG's general ones. This genome's genes are matched to them by orthology.
Class: Pathway map

Assimilatory sulfate reduction, sulfate => H2S (module M00176, complete in this genome)
(1) Sulfate => Adenylyl sulfate. ATP + Sulfate <=> Diphosphate + Adenylyl sulfate (R00529, EC 2.7.7.4). Catalysed by sulfate adenylyltransferase subunit 1: cysN (GZ59_35640); sulfate adenylyltransferase subunit 2: cysD (GZ59_35650).
(2) Adenylyl sulfate => 3'-Phosphoadenylyl sulfate. ATP + Adenylyl sulfate <=> ADP + 3'-Phosphoadenylyl sulfate (R00509, EC 2.7.1.25). Catalysed by adenylylsulfate kinase: cysC (GZ59_35630).
(3) 3'-Phosphoadenylyl sulfate => Sulfite. Thioredoxin + 3'-Phosphoadenylyl sulfate <=> Thioredoxin disulfide + Sulfite + Adenosine 3',5'-bisphosphate (R02021, EC 1.8.4.8). Catalysed by phosphoadenosine phosphosulfate reductase: cysH (GZ59_35670).
(4) Sulfite => Hydrogen sulfide. Hydrogen sulfide + 3 NADP+ + 3 H2O <=> Sulfite + 3 NADPH + 3 H+ (R00858, EC 1.8.1.2). Catalysed by sulfite reductase (NADPH) flavoprotein alpha-component: cysJ (GZ59_35690); sulfite reductase (NADPH) hemoprotein beta-component: cysI (GZ59_35680).

Further reactions
- Hydrogen sulfide => L-Cysteine. O-Acetyl-L-serine + Hydrogen sulfide <=> L-Cysteine + Acetate (R00897, EC 2.5.1.47). Catalysed by cysteine synthase: cysK (GZ59_08310), GZ59_11850.

Modules complete in this genome
- Cysteine biosynthesis, serine => cysteine (M00021)
- Assimilatory sulfate reduction, sulfate => H2S (M00176)
